YK0001 (franciscozorrilla/melanie_screen_GEMs), a genome-scale metabolic model of an organism or community that the file does not name: subsystems with one or two reactions
The model file names no subsystems; reactions are grouped by the subsystem or pathway that their identifiers have in BiGG, VMH, KEGG or MetaCyc, so a group may be only a fragment of its pathway.

Ubiquinone and other terpenoid-quinone biosynthesis
1. 2 succinyl 6 hydroxy 2 4 cyclohexadiene 1 carboxylate synthase, EC 2.2.1.9, 2.5.1.64, 4.1.1.71
   2-Oxoglutarate + H+ + Isochorismate -> 2-Succinyl-6-hydroxy-2,4-cyclohexadiene-1-carboxylate + CO2 + Pyruvate  (cytosol)
   Genes: NZ_CP059048_1_653

Benzoate degradation
1. 3-oxoadipyl-CoA thiolase, EC 2.3.1.174
   CoA + 3-Oxoadipyl-CoA -> Acetyl-CoA + Succinyl-CoA  (cytosol)
   Genes: NZ_CP059048_1_1512

Tyrosine metabolism
1. 4 carboxy 2 hydroxymuconate 6 semialdehyde dehydrogenase, EC 1.2.1.60
   H2O + NAD+ + 2-Hydroxy-5-carboxymethylmuconate-Semialdehyde -> 2 H+ + NADH + 5-Carboxymethyl-2-hydroxymuconate  (cytosol)
2. 5 carboxy 2 oxohept 3 enedioate decarboxylation
   H+ + 5-Carboxy-2-oxohept-3-enedioate -> CO2 + 2-Hydroxyhepta-2-4-dienedioate  (cytosol)

Carbohydrate Metabolism
1. Acetolactate decarboxylase, EC 4.1.1.5
   (S)-2-Acetolactate + H+ -> CO2 + R Acetoin  (cytosol)
   Genes: NZ_CP059048_1_1157

Vitamins & Cofactor Biosynthesis
1. [acyl-carrier-protein] phosphodiesterase, EC 3.1.4.14
   Acyl carrier protein + H2O -> Apoprotein + H+ + Pantetheine 4'-phosphate  (cytosol)
   Genes: NZ_CP059048_1_335

Alternate Carbon, Butanediol Metabolism
1. Acetoin dehydrogenase
   CoA + NAD+ + R Acetoin -> Acetaldehyde + Acetyl-CoA + H+ + NADH  (cytosol)
   Genes: NZ_CP059048_1_2102

Pyruvate Met
1. Acylphosphatase (2), EC 3.6.1.7
   Acetyl phosphate + H2O -> Acetate + H+ + Phosphate  (cytosol)
   Genes: NZ_CP059048_1_484

Coenzymes and prosthetic groups
1. 4 amino 5 hydroxymethyl 2 methylpyrimidine synthetase
   5-amino-1-(5-phospho-D-ribosyl)imidazole + H2O -> 4-Amino-5-hydroxymethyl-2-methylpyrimidine + Glycolaldehyde + 0.5 O2 + Phosphate  (cytosol)

Purine metabolism (De novo)
1. Phosphoribosylaminoimidazole carboxylase  ATP dependent
   5-amino-1-(5-phospho-D-ribosyl)imidazole + ATP + CO2 + H2O -> 5-amino-1-(5-phospho-D-ribosyl)imidazole-4-carboxylate + ADP + 2 H+ + Phosphate  (cytosol)
   Genes: NZ_CP059048_1_1448 and NZ_CP059048_1_1449

Glycerolipid metabolism
1. Alcohol dehydrogenase  glycerol  NADP, EC 1.1.1.72
   D-Glyceraldehyde + H+ + NADPH -> Glycerol + NADP+  (cytosol)
   Genes: NZ_CP059048_1_1182 or NZ_CP059048_1_1187
2. Dihydroxyacetone kinase, EC 2.7.1.29
   ATP + Dihydroxyacetone -> ADP + Dihydroxyacetone phosphate + H+  (cytosol)
   Genes: NZ_CP059048_1_202

Redox Metabolism
1. Peroxidase (multiple substrates), EC 1.11.1.7
   Hydrogen peroxide + Methanol -> Formaldehyde + 2 H2O  (cytosol)
2. Aldehyde dehydrogenase  formaldehyde  NAD, EC 1.2.1.46
   Formaldehyde + H2O + NAD+ -> Formate + 2 H+ + NADH  (cytosol)
   Genes: NZ_CP059048_1_1485

Starch metabolism
1. Starch hydrolysis by alpha-1,4-amylase and alpha-1,6 pullulanase
   499 H2O + Starch n=1200 repeat units (300 repeat units amylose, 900 repeat units amylopectin, corresponds to potatoe starch) -> 100 D-Glucose + 100 Maltose + 300 Maltotriose  (extracellular space)
   Genes: NZ_CP059048_1_1698
2. Amylose hydrolysis by alpha-1,4-amylase
   199 H2O + Amylose (n=300 repeat units, alpha-1,4-glc) -> 100 D-Glucose + 100 Maltose  (extracellular space)
   Genes: NZ_CP059048_1_1698

Phenylalanine, tyrosine and tryptophan biosynthesis
1. Anthranilate synthase 2, EC 4.1.3.27
   Chorismate + Ammonium -> Anthranilate + H+ + H2O + Pyruvate  (cytosol)
   Genes: NZ_CP059048_1_1402 and NZ_CP059048_1_1403

ARG transport
1. Arginine/ornithine antiporter
   Ornithine [cytosol] + L-Arginine [extracellular space] <-> L-Arginine [cytosol] + Ornithine [extracellular space]
   Genes: NZ_CP059048_1_2085

Alternate Carbon and Nitrogen source, Amines and Polyamines Metabolism
1. Betaine-aldehyde dehydrogenase, EC 1.2.1.8
   Betaine aldehyde + H2O + NADP+ -> Glycine betaine + 2 H+ + NADPH  (cytosol)
2. CHOLINE-SULFATASE-RXN, EC 3.1.6.6
   H2O + Choline sulfate -> Choline + H+ + Sulfate  (cytosol)

Lipid & Cell Wall Metabolism
1. CDP-Diacylglycerol pyrophostatase (Saureus)
   H2O + 0.02 CDPdiacylglycerol (Saureus) -> CMP + 2 H+ + 0.02 Phosphatidate (Saureus)  (cytosol)
2. CDP-Diacylglycerol synthetase (Saureus)
   CTP + H+ + 0.02 Phosphatidate (Saureus) <-> Diphosphate + 0.02 CDPdiacylglycerol (Saureus)  (cytosol)
   Genes: NZ_CP059048_1_2171

Cellulose Metabolism
1. Celluase
   H2O + Cellulose (n=4 repeating units) -> 2 Cellobiose  (cytosol)

Purine metabolism
1. Deoxyadenosine kinase, EC 2.7.1.76
   ATP + Deoxyadenosine -> ADP + DAMP + H+  (cytosol)
   Genes: NZ_CP059048_1_401

Folate biosynthesis
1. Dihydroneopterin aldolase
   Dihydroneopterin -> Glycolaldehyde + 2 Amino 4 hydroxy 6 hydroxymethyl 7 8 dihydropteridine  (cytosol)
   Genes: NZ_CP059048_1_1054
2. Dihydropteroate synthase
   4-Aminobenzoate + 2 Amino 4 hydroxy 6 hydroxymethyl 7 8 dihydropteridine -> Dihydropteroate + H2O  (cytosol)
   Genes: NZ_CP059048_1_1056

Riboflavin metabolism
1. GTP cyclohydrolase II
   GTP + 3 H2O -> Formate + 2 H+ + Diphosphate + 2 5 Diamino 6 hydroxy 4 5 phosphoribosylamino pyrimidine  (cytosol)
   Genes: NZ_CP059048_1_939
2. Diaminohydroxyphosphoribosylaminopyrimidine deaminase
   H+ + H2O + 2 5 Diamino 6 hydroxy 4 5 phosphoribosylamino pyrimidine -> 5-Amino-6-(5'-phosphoribosylamino)uracil + Ammonium  (cytosol)
   Genes: NZ_CP059048_1_937

Polyprenyl Metabolism
1. Decaprenyl synthase, EC 2.5.1.91
   Farnesyl diphosphate + 7 Isopentenyl diphosphate -> 7 Diphosphate + All trans Decaprenyl diphosphate  (cytosol)
2. Undecaprenyl-diphosphate synthase
   Isopentenyl diphosphate + All trans Decaprenyl diphosphate -> Diphosphate + Undecaprenyl diphosphate  (cytosol)
   Genes: NZ_CP059048_1_2172

Fatty Acid Degradation
1. Fatty acid  CoA ligase  tetradecanoate
   ATP + CoA + Tetradecanoate (n-C14:0) -> AMP + Diphosphate + Tetradecanoyl-CoA (n-C14:0CoA)  (cytosol)
   Genes: NZ_CP059048_1_1804

Fructose and mannose metabolism
1. D Fructose 1 phosphate D glyceraldehyde 3 phosphate lyase, EC 4.1.2.13
   D-Fructose 1-phosphate <-> Dihydroxyacetone phosphate + D-Glyceraldehyde  (cytosol)
   Genes: NZ_CP059048_1_1937
2. D sorbitol dehydrogenase  D fructose producing, EC 1.1.1.15
   NAD+ + D-Sorbitol -> D-Fructose + H+ + NADH  (cytosol)

Phosphate and sulfur
1. FMN dependent monooxygenase  isethionate
   O2 + Flavin mononucleotide reduced + Isethionate -> FMN + Glycolaldehyde + H+ + H2O + Sulfite  (cytosol)

Photosynthesis
1. Ferredoxin---NADP+ reductase, EC 1.18.1.2
   H+ + NADP+ + 2 Reduced ferredoxin <-> NADPH + 2 Oxidized ferredoxin  (cytosol)
   Genes: NZ_CP059048_1_486

Central Metabolism
1. Fumarate reductase / succinate dehydrogenase (irreversible) (periplasmic, membrane potential dissipating)
   Menaquinone 8 [cytosol] + Succinate [cytosol] + 2 H+ [periplasm] -> Fumarate [cytosol] + 2 H+ [cytosol] + Menaquinol 8 [cytosol]
   Genes: NZ_CP059048_1_212
2. Inositol 2-dehydrogenase, EC 1.1.1.18
   Myo-Inositol + NAD+ -> H+ + NADH + 2-Inosose  (cytosol)
   Genes: NZ_CP059048_1_1490

Xylan Metabolism
1. Alpha-glucuronidase, de-branching xylan
   H2O + Xylan (4 backbone units, 1 glcur side chain) <-> D-Glucuronate + Xylotetraose  (cytosol)
   Genes: NZ_CP059048_1_1285
2. Exo-xylosidase
   3 H2O + Xylotetraose <-> 4 D-Xylose  (cytosol)

Putative Transporters
1. 4-aminobutyrate/glutamate antiport
   4-Aminobutanoate [cytosol] + L-Glutamate [extracellular space] <-> L-Glutamate [cytosol] + 4-Aminobutanoate [extracellular space]
   Genes: NZ_CP059048_1_1272

Glyoxylate Metabolism
1. Glycerate kinase, EC 2.7.1.31
   ATP + (R)-Glycerate -> 3-Phospho-D-glycerate + ADP + H+  (cytosol)
   Genes: NZ_CP059048_1_795

Glycogen Metabolism
1. Glycogen hydrolysis by samylases
   1124 H2O + Glycogen (n=1500 repeat units) (glc alpha 1,4/6 glc) -> 750 D-Glucose + 375 Maltose  (extracellular space)
   Genes: NZ_CP059048_1_1698

Glyoxylate and dicarboxylate metabolism
1. Glycolate oxidase, EC 1.1.3.15
   Glycolate + O2 -> Glyoxylate + Hydrogen peroxide  (cytosol)
2. Glycine oxidase, EC 1.4.3.19, 1.4.3.3
   Glycine + H2O + O2 -> Glyoxylate + Hydrogen peroxide + Ammonium  (cytosol)
   Genes: NZ_CP059048_1_1901

Calvin cycle/Pentose phosphate pathway
1. Glyoxalase I; Ni-dependent, EC 4.4.1.5
   (R)-S-Lactoylglutathione <-> Reduced glutathione + Methylglyoxal  (cytosol)

Glutathione metabolism
1. Glutathione peridoxase, EC 1.11.1.9
   2 Reduced glutathione + Hydrogen peroxide -> Oxidized glutathione + 2 H2O  (cytosol)
   Genes: NZ_CP059048_1_1353

Lipids
1. B-ketoacyl synthetase (n-C14:0), EC 2.3.1.41
   Acetyl-CoA + 17 H+ + 6 Malonyl-CoA + 12 NADPH -> 6 CO2 + 7 CoA + 5 H2O + 12 NADP+ + Tetradecanoate (n-C14:0)  (cytosol)
   Genes: NZ_CP059048_1_697 or (NZ_CP059048_1_445 and NZ_CP059048_1_696 and NZ_CP059048_1_697) or (NZ_CP059048_1_696 and NZ_CP059048_1_697 and NZ_CP059048_1_699)

Fatty acid elongation
1. B-ketoacyl synthetase (palmitate, n-C16:0), EC 2.3.1.85
   Acetyl-CoA + 20 H+ + 7 Malonyl-CoA + 14 NADPH -> 7 CO2 + 8 CoA + 6 H2O + Hexadecanoate (n-C16:0) + 14 NADP+  (cytosol)
   Genes: NZ_CP059048_1_697 or (NZ_CP059048_1_445 and NZ_CP059048_1_696 and NZ_CP059048_1_697) or (NZ_CP059048_1_696 and NZ_CP059048_1_697 and NZ_CP059048_1_699)

Anaplerotic Reactions
1. Malic enzyme (NAD), EC 1.1.1.39
   L-Malate + NAD+ -> CO2 + NADH + Pyruvate  (cytosol)
   Genes: NZ_CP059048_1_849
2. Inorganic diphosphatase, EC 3.6.1.1
   H2O + Diphosphate -> H+ + 2 Phosphate  (cytosol)
   Genes: NZ_CP059048_1_1835 or NZ_CP059048_1_656

Inositol phosphate metabolism
1. Myo Inositol 1 phosphate synthase, EC 5.5.1.4
   D-Glucose 6-phosphate -> 1D-myo-Inositol 1-phosphate  (cytosol)

Inositol Metabolism
1. Methylmalonate-semialdehyde dehydrogenase (malonic semialdehyde), EC 1.2.1.27
   CoA + Malonate semialdehyde + NAD+ -> Acetyl-CoA + CO2 + NADH  (cytosol)

Oxidoreduction of electron transfer metabolites
1. NADH dehydrogenase (ubiquinone-8 & 3.5 protons), EC 1.6.5.3
   4.5 H+ [cytosol] + NADH [cytosol] + Ubiquinone-8 [cytosol] -> NAD+ [cytosol] + Ubiquinol-8 [cytosol] + 3.5 H+ [extracellular space]
   Genes: NZ_CP059048_1_742

Nicotinate and nicotinamide metabolism
1. NAPRTase, EC 2.4.2.11
   H+ + Nicotinate + 5-Phospho-alpha-D-ribose 1-diphosphate -> Nicotinate D-ribonucleotide + Diphosphate  (cytosol)
   Genes: NZ_CP059048_1_1001

Biomass and maintenance functions
1. Nucleoside-triphosphatase (ATP), EC 3.6.4.9
   ATP + H2O -> ADP + H+ + Phosphate  (cytosol)
   Genes: NZ_CP059048_1_1956 or NZ_CP059048_1_22 or NZ_CP059048_1_906
2. ATP maintenance requirement, EC 3.6.1.15, 3.6.1.3, 3.6.1.5
   ATP + H2O -> ADP + H+ + Phosphate  (cytosol)
   Genes: none (spontaneous)

Nitrite metabolism
1. NTRARz
   Nitrate + Reduced thioredoxin -> H2O + Nitrite + Oxidized thioredoxin  (cytosol)
   Genes: NZ_CP059048_1_295

Glycine, serine and threonine metabolism
1. 2-Oxobutanoate dehydrogenase, cytosolic
   2-Oxobutanoate + CoA + NAD+ -> CO2 + NADH + Propanoyl-CoA  (cytosol)
   Genes: NZ_CP059048_1_2102

ORN transport
1. Ornithine transport via ABC system, EC 3.6.3.21
   ATP [cytosol] + H2O [cytosol] + Ornithine [extracellular space] -> ADP [cytosol] + H+ [cytosol] + Ornithine [cytosol] + Phosphate [cytosol]
   Genes: NZ_CP059048_1_11 or (NZ_CP059048_1_533 and NZ_CP059048_1_888)

TCA cycle
1. Pyruvate carboxylase, EC 6.4.1.1
   ATP + Bicarbonate + Pyruvate -> ADP + H+ + Oxaloacetate + Phosphate  (cytosol)
   Genes: NZ_CP059048_1_543
2. Pyruvate dehydrogenase (dihydrolipoamide dehydrogenase) reversible, EC 1.8.1.4
   NAD+ + Dihydrolipoamide -> H+ + NADH + Lipoamide  (cytosol)
   Genes: NZ_CP059048_1_2102 or NZ_CP059048_1_36

Gluconeogenesis
1. Pyruvate dehydrogenase (lipoamide), EC 1.2.4.1
   H+ + Pyruvate + Lipoamide -> CO2 + S-Acetyldihydrolipoamide  (cytosol)
   Genes: NZ_CP059048_1_2102
2. Pyruvate dehydrogenase (dihydrolipoamide) reversible, EC 2.3.1.12
   CoA + S-Acetyldihydrolipoamide <-> Acetyl-CoA + Dihydrolipoamide  (cytosol)

Pyridoxine Metabolism
1. Pyridoxal oxidase, EC 1.4.3.5
   2 Hydrogen peroxide + Pyridoxamine -> 2 H2O + Ammonium + 0.5 O2 + Pyridoxal  (cytosol)

Raffinose Metabolism
1. Raffinose hydrolyzing enzyme, EC 3.2.1.26
   H2O + Raffinose -> D-Fructose + Melibiose  (cytosol)
   Genes: NZ_CP059048_1_1070

Alternate Carbon source
1. Raffinose hydrolase, EC 3.2.1.26
   H2O + Raffinose -> D-Fructose + Melibiose  (periplasm)
   Genes: NZ_CP059048_1_1070

Secondary transporters
1. D sorbitol transport in via proton symport
   H+ [extracellular space] + D-Sorbitol [extracellular space] -> H+ [cytosol] + D-Sorbitol [cytosol]
   Genes: NZ_CP059048_1_1443

Alanine, aspartate and glutamate metabolism
1. Serine-pyruvate aminotransferase, EC 2.6.1.51
   Pyruvate + L-Serine <-> L-Alanine + Hydroxypyruvate  (cytosol)
   Genes: NZ_CP059048_1_394

Lipopolysaccharide biosynthesis
1. DTDP-4-dehydrorhamnose reductase, EC 1.1.1.133
   DTDP-L-rhamnose + NADP+ <-> DTDP-4-dehydro-6-deoxy-L-mannose + H+ + NADPH  (cytosol)
   Genes: NZ_CP059048_1_156

Cofactor and Prosthetic Group Metabolism
1. Hydrogen peroxide reductase (thioredoxin), EC 1.11.1.16
   Hydrogen peroxide + Reduced thioredoxin -> 2 H2O + Oxidized thioredoxin  (cytosol)
   Genes: NZ_CP059048_1_1663 or NZ_CP059048_1_295

Glycine, serine, alanine, and threonine metabolism
1. L-allo-Threonine Aldolase, EC 4.1.2.5
   L-Allo-threonine -> Acetaldehyde + Glycine  (cytosol)
   Genes: NZ_CP059048_1_479
2. Threonine aldolase, EC 4.1.2.5
   L-Threonine -> Acetaldehyde + Glycine  (cytosol)
   Genes: NZ_CP059048_1_479

Thiamine metabolism
1. Thiaminase, EC 3.5.99.2
   H2O + Thiamin -> 4-Amino-5-hydroxymethyl-2-methylpyrimidine + 4-Methyl-5-(2-hydroxyethyl)-thiazole + H+  (cytosol)
   Genes: NZ_CP059048_1_1801

Tryptophan metabolism
1. Tryptophan transaminase, EC 2.6.1.27
   2-Oxoglutarate + L-Tryptophan <-> L-Glutamate + Indolepyruvate  (cytosol)
   Genes: NZ_CP059048_1_1865 or NZ_CP059048_1_2082

Aminosugar metabolism
1. UDP-N-acetyl-D-glucosamine 2-epimerase (Hydrolysis), EC 5.1.3.7
   H2O + UDP-N-acetyl-D-glucosamine -> N-Acetyl-D-mannosamine + H+ + UDP  (cytosol)
   Genes: NZ_CP059048_1_1248

Transport, ABC system
1. Urea transport via ABC system (periplasm)
   ATP [cytosol] + H2O [cytosol] + Urea [periplasm] -> ADP [cytosol] + H+ [cytosol] + Phosphate [cytosol] + Urea [cytosol]
   Genes: NZ_CP059048_1_48